Polyketide sugar unit biosynthesis in Vibrio cholerae serotype O1 (strain ATCC 39541 / Ogawa 395 / O395)
Subsystem of Path2Models BMID000000141878, a genome-scale metabolic model of Vibrio cholerae serotype O1 (strain ATCC 39541 / Ogawa 395 / O395). It holds 2 reactions and 2 genes.
The model assigns no subsystems; reactions are grouped by the KEGG pathway of their KEGG reaction, so a group may be only a fragment of its pathway. Arrows are two-way because the pipeline did not curate directions.

1. dTDPglucose 4,6-hydro-lyase, EC 4.2.1.46
   H2O + dTDP-4-dehydro-6-deoxy-alpha-D-glucose <=> dTDP-alpha-D-glucose  (intracellular)
   Genes: MetaCyc_GI4W_3574_MONOMER
   KEGG R06513

2. dTTP:alpha-D-glucose-1-phosphate thymidylyltransferase, EC 2.7.7.24, 2.7.7.33
   H(+) + diphosphate(3-) + dTDP-alpha-D-glucose <=> H(+) + dTTP(3-) + alpha-D-glucose 1-phosphate(2-)  (intracellular)
   Genes: MetaCyc_GI4W_2808_MONOMER
   KEGG R02328